Cardiolipin Biosynthesis CL(i-15:0/16:0/a-21:0/23:0) (SMP0315980)

Organism: Mus musculus
Category: Metabolite Pathway / Metabolic

Description:
Cardiolipin (CL) is an important component of the inner mitochondrial membrane where it constitutes about 20% of the total lipid composition. It is essential for the optimal function of numerous enzymes that are involved in mitochondrial energy metabolism (Wikipedia). Cardiolipin biosynthesis occurs mainly in the mitochondria, but there also exists an alternative synthesis route for CDP-diacylglycerol that takes place in the endoplasmic reticulum. This second route may supplement this pathway. All membrane-localized enzymes are coloured dark green in the image. First, dihydroxyacetone phosphate (or glycerone phosphate) from glycolysis is used by the cytosolic enzyme glycerol-3-phosphate dehydrogenase [NAD(+)] to synthesize sn-glycerol 3-phosphate. Second, the mitochondrial outer membrane enzyme glycerol-3-phosphate acyltransferase esterifies an acyl-group to the sn-1 position of sn-glycerol 3-phosphate to form 1-acyl-sn-glycerol 3-phosphate (lysophosphatidic acid or LPA). Third, the enzyme 1-acyl-sn-glycerol-3-phosphate acyltransferase converts LPA into phosphatidic acid (PA or 1,2-diacyl-sn-glycerol 3-phosphate) by esterifying an acyl-group to the sn-2 position of the glycerol backbone. PA is then transferred to the inner mitochondrial membrane to continue cardiolipin synthesis. Fourth, magnesium-dependent phosphatidate cytidylyltransferase catalyzes the conversion of PA into CDP-diacylglycerol. Fifth, CDP-diacylglycerol--glycerol-3-phosphate 3-phosphatidyltransferase synthesizes phosphatidylglycerophosphate (PGP). Sixth, phosphatidylglycerophosphatase and protein-tyrosine phosphatase dephosphorylates PGP to form phosphatidylglycerol (PG). Last, cardiolipin synthase catalyzes the synthesis of cardiolipin by transferring a phosphatidyl group from a second CDP-diacylglycerol to PG. It requires a divalent metal cation cofactor.

Reactions among these elements:
1. Dihydroxyacetone phosphate + NADH => Glycerol 3-phosphate + NAD; catalyst: Glycerol-3-phosphate dehydrogenase [NAD(+)], cytoplasmic (Gpd1)
2. Isopentadecanoyl-CoA + Glycerol 3-phosphate => Coenzyme A + LysoPA(i-15:0/0:0); catalyst: Glycerol-3-phosphate acyltransferase

Proteins:
Glycerol-3-phosphate dehydrogenase [NAD(+)], cytoplasmic (Gpd1, P13707); Glycerol-3-phosphate dehydrogenase [NAD(+)], cytoplasmic (Gpd1, Q5DTS5); 1-Acyl-sn-glycerol-3-phosphate acyltransferase epsilon (Agpat5, Q9D1E8); 1-acyl-sn-glycerol-3-phosphate acyltransferase epsilon (Agpat5, Q8CGN6); Phosphatidate cytidylyltransferase 2 (Cds2, Q99L43); Phosphatidate cytidylyltransferase 2 (Cds2, Q6NSU1); CDP-diacylglycerol--glycerol-3-phosphate 3-phosphatidyltransferase, mitochondrial (Pgs1, Q8BHF7); CDP-diacylglycerol--glycerol-3-phosphate 3-phosphatidyltransferase, mitochondrial (Pgs1, Q8R4R7); Phosphatidylglycerophosphatase and protein-tyrosine phosphatase 1 (Ptpmt1, Q66GT5); Phosphatidylglycerophosphatase and protein-tyrosine phosphatase 1 (Ptpmt1, Q9D622); Glycerol-3-phosphate acyltransferase; Cardiolipin synthase

Genes in the diagram:
Gpam, Crls1

Metabolites:
Coenzyme A; Cytidine monophosphate; Cytidine triphosphate; Dihydroxyacetone phosphate; Glycerol 3-phosphate; Hydrogen Ion; Isopentadecanoyl-CoA; LysoPA(i-15:0/0:0); NAD; NADH; PA(i-15:0/16:0); PG(16:0/16:0); Phosphate; Pyrophosphate; Water

References:
PMID 3027100, PMID 3755721, PMID 3015943, PMID 1721057, PMID 16682971, PMID 16141072